Anaplerotic Reactions in Achromobacter xylosoxidans
Subsystem of Achromobacter xylosoxidans GCA_010815595.1 (cristalzucsd/Achromobacter_xylosoxidans), a genome-scale metabolic model of Achromobacter xylosoxidans. It holds 8 reactions and 11 genes.
The model file names no subsystems; reactions are grouped by the subsystem or pathway that their identifiers have in BiGG, VMH, KEGG or MetaCyc, so a group may be only a fragment of its pathway.

1. Inorganic triphosphatase, EC 3.6.1.25
   Inorganic triphosphate + H2O => H+ + Phosphate + Diphosphate  (cytoplasm)
   Genes: G_NEV06331__46__1 [NEV06331.1] or G_NEV08536__46__1 [NEV08536.1]

2. Inorganic diphosphatase, EC 3.6.1.1
   Diphosphate + H2O => H+ + 2 Phosphate  (cytoplasm)
   Genes: G_NEV05398__46__1 [NEV05398.1]

3. Isocitrate lyase, EC 4.1.3.1
   Isocitrate => Glyoxylate + Succinate  (cytoplasm)
   Genes: G_NEV07016__46__1 [NEV07016.1]

4. Malate synthase, EC 2.3.3.9
   Acetyl-CoA + Glyoxylate + H2O => H+ + L-Malate + Coenzyme A  (cytoplasm)
   Genes: G_NEV03478__46__1 [NEV03478.1]

5. Malic enzyme (NAD), EC 1.1.1.38, 1.1.1.39
   Nicotinamide adenine dinucleotide + L-Malate => Pyruvate + Nicotinamide adenine dinucleotide - reduced + CO2  (cytoplasm)
   Genes: G_NEV06147__46__1 [NEV06147.1]

6. Malic enzyme (NADP), EC 1.1.1.40
   L-Malate + Nicotinamide adenine dinucleotide phosphate => Nicotinamide adenine dinucleotide phosphate - reduced + Pyruvate + CO2  (cytoplasm)
   Genes: G_NEV06137__46__1 [NEV06137.1] or G_NEV08134__46__1 [NEV08134.1] or G_NEV09050__46__1 [NEV09050.1]

7. Phosphoenolpyruvate carboxykinase, EC 4.1.1.49
   ATP + Oxaloacetate => Phosphoenolpyruvate + ADP + CO2  (cytoplasm)
   Genes: G_NEV07378__46__1 [NEV07378.1]

8. Phosphoenolpyruvate carboxylase, EC 4.1.1.31
   Phosphoenolpyruvate + H2O + CO2 => H+ + Phosphate + Oxaloacetate  (cytoplasm)
   Genes: G_NEV07119__46__1 [NEV07119.1]